Model Exported from COBRA Toolbox (emilpaulitz/PCM): MetaCyc:adenosine ribonucleotides de novo biosynthesis
Organism: an organism or community that the file does not name
3 reactions and 4 genes.

- Guanosine triphosphate + Aspartate + Inosine 5-Monophosphate => Orthophosphate + Guanosine diphosphate + 2 H+, proton + adenylo-succinate in the chloroplast. IMP_L-Aspartate ligase (EC 6.3.4.4), encoded by EPI10_000221 or lcl_SMMG02000007.1_prot_KAA3465009.1_3187.
- adenylo-succinate => Adenosine 5-monophosphate + Fumarate in the chloroplast. N6-(1,2-dicarboxyethyl)AMP AMP-lyase (fumarate-forming) (EC 4.3.2.2), no gene assigned.
- Adenosine 5-triphosphate + Adenosine 5-monophosphate <=> 2 Adenosine 5-diphosphate in the chloroplast. ATP:AMP phosphotransferase (EC 2.7.4.3), encoded by EPI10_009550 or EPI10_010753.